combined_model_with_databases_subs (diCenzo-Lab/011_2023_Soybean_FBA): Sulfur metabolism rn01100 Metabolic pathways rn01120 Microbial metabolism in diverse environments
Organism: an organism or community that the file does not name
3 reactions and 2 genes.

reaction | equation | compartment | EC | gene rule | PMID
Shoot R 1.8.4.9-RXN p | Shoot_MNXM287 + 2 Shoot_MNXM57 => Shoot_MNXM105630 + Shoot_MNXM14 + Shoot_MNXM151 + 2 Shoot_MNXM1 | compartment p | - | - | -
Root R 1.8.4.9-RXN p | Root_MNXM287 + 2 Root_MNXM57 => Root_MNXM105630 + Root_MNXM14 + Root_MNXM151 + 2 Root_MNXM1 | compartment p | - | - | -
Root R SULFITE-OXIDASE-RXN x | Root_MNXM105630 + Root_MNXM2 + Root_MNXM4 => Root_MNXM22 + Root_MNXM58 | compartment x | - | Root_GN7V-41273 or Root_GN7V-54011 | -

Genes: Root_GN7V-41273, Root_GN7V-54011